Nitrogen metabolism in Salmonella enterica subsp enterica serovar Agona str 56 O 08
Subsystem of AGORA2 Salmonella enterica subsp enterica serovar Agona str 56 O 08, a genome-scale metabolic model of Salmonella enterica subsp enterica serovar Agona str 56 O 08, version 2.01. It holds 4 reactions and 4 genes.

1. NADH:hydroxylamine oxidoreductase
   H2O + NAD+ + Ammonium <=> 2 H+ + Hydroxylamine + NADH  (cytosol)
   Genes: WP_000458785.1 or SA56_RS18060

2. nitric oxide dioxygenase, EC 1.14.12.17
   NADH + 2 Nitric oxide + 2 O2 => H+ + NAD+ + 2 Nitrate  (cytosol)
   Genes: 1265629.3.1796_88.peg
   MetaNetX MNXR3849

3. nitric oxide dioxygenase, EC 1.14.12.17
   NADPH + 2 Nitric oxide + 2 O2 => H+ + NADP+ + 2 Nitrate  (cytosol)
   Genes: 1265629.3.1796_88.peg
   MetaNetX MNXR3850

4. Ureidoglycolate hydrolase, EC 3.5.3.19
   H2O + 2 H+ + (-)-Ureidoglycolate => CO2 + glyoxylate + 2 Ammonium  (cytosol)
   Genes: SA56_RS08950
   MetaNetX MNXR84388

Genes: WP_000458785.1, SA56_RS18060, 1265629.3.1796_88.peg, SA56_RS08950